Pathway: Lysine biosynthesis - Staphylococcus aureus subsp. aureus CN1 (CA-MRSA)
KEGG pathway saun00300
Organism: Staphylococcus aureus subsp. aureus CN1 (CA-MRSA) (Prokaryotes > Bacteria > Bacilli > Staphylococcus)
Projected from a reference pathway through KEGG orthologs, so not all of it need apply to this organism.
Class: Metabolism > Amino acid metabolism

## Lysine biosynthesis, acetyl-DAP pathway, aspartate => lysine (module M00525, partly present)
Step 1: L-Aspartate => 4-Phospho-L-aspartate. ATP + L-Aspartate <=> ADP + 4-Phospho-L-aspartate (R00480, EC 2.7.2.4). Catalysed by aspartate kinase: SAKOR_01262, SAKOR_01329.
Step 2: 4-Phospho-L-aspartate => L-Aspartate 4-semialdehyde. L-Aspartate 4-semialdehyde + Orthophosphate + NADP+ <=> 4-Phospho-L-aspartate + NADPH + H+ (R02291, EC 1.2.1.11). Catalysed by aspartate-semialdehyde dehydrogenase: SAKOR_01330.
Step 3: L-Aspartate 4-semialdehyde => (2S,4S)-4-Hydroxy-2,3,4,5-tetrahydrodipicolinate. L-Aspartate 4-semialdehyde + Pyruvate <=> (2S,4S)-4-Hydroxy-2,3,4,5-tetrahydrodipicolinate + H2O (R10147, EC 4.3.3.7). Catalysed by 4-hydroxy-tetrahydrodipicolinate synthase: SAKOR_01331.
Step 4: (2S,4S)-4-Hydroxy-2,3,4,5-tetrahydrodipicolinate => 2,3,4,5-Tetrahydrodipicolinate. 2,3,4,5-Tetrahydrodipicolinate + NAD+ + H2O <=> (2S,4S)-4-Hydroxy-2,3,4,5-tetrahydrodipicolinate + NADH + H+ (R04198, EC 1.17.1.8). Catalysed by 4-hydroxy-tetrahydrodipicolinate reductase: SAKOR_01332. Alternatively: 2,3,4,5-Tetrahydrodipicolinate + NADP+ + H2O <=> (2S,4S)-4-Hydroxy-2,3,4,5-tetrahydrodipicolinate + NADPH + H+ (R04199, EC 1.17.1.8). Catalysed by 4-hydroxy-tetrahydrodipicolinate reductase: SAKOR_01332.
Step 5: 2,3,4,5-Tetrahydrodipicolinate => N-Acetyl-L-2-amino-6-oxopimelate. 2,3,4,5-Tetrahydrodipicolinate + Acetyl-CoA + H2O <=> N-Acetyl-L-2-amino-6-oxopimelate + CoA (R04364, EC 2.3.1.89). Catalysed by tetrahydrodipicolinate N-acetyltransferase: SAKOR_01333.
Step 6: N-Acetyl-L-2-amino-6-oxopimelate => N6-Acetyl-LL-2,6-diaminoheptanedioate. N6-Acetyl-LL-2,6-diaminoheptanedioate + 2-Oxoglutarate <=> N-Acetyl-L-2-amino-6-oxopimelate + L-Glutamate (R04467, EC 2.6.1.-). Catalysed by aminotransferase: SAKOR_00970.
Step 7: N6-Acetyl-LL-2,6-diaminoheptanedioate <=> LL-2,6-Diaminoheptanedioate. Reaction R02733. No gene is listed for this step.
Step 8: LL-2,6-Diaminoheptanedioate <=> meso-2,6-Diaminoheptanedioate. Reaction R02735. No gene is listed for this step.
Step 9: meso-2,6-Diaminoheptanedioate => L-Lysine. meso-2,6-Diaminoheptanedioate <=> L-Lysine + CO2 (R00451, EC 4.1.1.20). Catalysed by diaminopimelate decarboxylase: SAKOR_01336.

## Further reactions
* N-Succinyl-LL-2,6-diaminoheptanedioate => LL-2,6-Diaminoheptanedioate. N-Succinyl-LL-2,6-diaminoheptanedioate + H2O <=> Succinate + LL-2,6-Diaminoheptanedioate (R02734, EC 3.5.1.18). Catalysed by succinyl-diaminopimelate desuccinylase: SAKOR_01693, SAKOR_01988.
* UDP-N-acetylmuramoyl-L-alanyl-gamma-D-glutamyl-meso-2,6-diaminopimelate => UDP-N-acetylmuramoyl-L-alanyl-D-glutamyl-6-carboxy-L-lysyl-D-alanyl-D-alanine. ATP + UDP-N-acetylmuramoyl-L-alanyl-gamma-D-glutamyl-meso-2,6-diaminopimelate + D-Alanyl-D-alanine <=> ADP + Orthophosphate + UDP-N-acetylmuramoyl-L-alanyl-D-glutamyl-6-carboxy-L-lysyl-D-alanyl-D-alanine (R04617, EC 6.3.2.10). Catalysed by UDP-N-acetylmuramoyl-tripeptide--D-alanyl-D-alanine ligase: SAKOR_02047.
* L-Homoserine <=> L-Aspartate 4-semialdehyde. L-Homoserine + NAD+ <=> L-Aspartate 4-semialdehyde + NADH + H+ (R01773, EC 1.1.1.3). Catalysed by homoserine dehydrogenase: SAKOR_01264.
* L-Homoserine <=> L-Aspartate 4-semialdehyde. L-Homoserine + NADP+ <=> L-Aspartate 4-semialdehyde + NADPH + H+ (R01775, EC 1.1.1.3). Catalysed by homoserine dehydrogenase: SAKOR_01264.
